One subsystem of KBase model GCF_000590925.1, a genome-scale metabolic model of Roseicyclus elongatus DSM 19469: 14 reactions and 18 genes.
The model file names no subsystems; reactions are grouped by the subsystem or pathway that their identifiers have in BiGG, VMH, KEGG or MetaCyc, so a group may be only a fragment of its pathway.

- H2O + NAD + L-Alanine <-> NADH + NH3 + Pyruvate + H+ in the cytosol. L-Alanine:NAD+ oxidoreductase (deaminating) (EC 1.4.1.1), encoded by ROSELON_RS06775.
- ATP + L-Aspartate + Citrulline <-> PPi + AMP + 2 H+ + L-Argininosuccinate in the cytosol. L-Citrulline:L-aspartate ligase (AMP-forming) (EC 6.3.4.5), encoded by ROSELON_RS05420.
- L-Argininosuccinate <-> L-Arginine + Fumarate in the cytosol. 2-(Nomega-L-arginino)succinate arginine-lyase (fumarate-forming) (EC 4.3.2.1), encoded by ROSELON_RS06965.
- H2O + NADP + 4-Oxobutanoate -> NADPH + Succinate + 2 H+ in the cytosol. Succinate-semialdehyde:NADP+ oxidoreductase (EC 1.2.1.16, 1.2.1.79), encoded by ROSELON_RS17085.
- H2O + ATP + L-Aspartate + L-Glutamine -> PPi + AMP + L-Glutamate + 2 H+ + L-Asparagine in the cytosol. L-aspartate:L-glutamine amido-ligase (AMP-forming) (EC 6.3.5.4), encoded by ROSELON_RS07745.
- H2O + NAD + L-Glutamate <-> NADH + NH3 + 2-Oxoglutarate + H+ in the cytosol. L-Glutamate:NAD+ oxidoreductase (deaminating) (EC 1.4.1.2, 1.4.1.3, 1.4.1.4), encoded by ROSELON_RS08435.
- 2-Oxoglutarate + GABA <-> L-Glutamate + 4-Oxobutanoate in the cytosol. 4-Aminobutanoate:2-oxoglutarate aminotransferase (EC 2.6.1.19), encoded by ROSELON_RS01980.
- ATP + NH3 + L-Glutamate -> ADP + Phosphate + L-Glutamine + H+ in the cytosol. L-Glutamate:ammonia ligase (ADP-forming) (EC 6.3.1.2), encoded by ROSELON_RS16655 and ROSELON_RS16145.
- H2O + L-Glutamine -> NH3 + L-Glutamate in the cytosol. L-Glutamine amidohydrolase (EC 3.5.1.2, 3.5.1.38, 6.3.5.4), encoded by ROSELON_RS06740 and ROSELON_RS09300.
- H2O + NADP + L-Glutamate <-> NADPH + NH3 + 2-Oxoglutarate + H+ in the cytosol. L-Glutamate:NADP+ oxidoreductase (deaminating) (EC 1.4.1.3, 1.4.1.4), encoded by ROSELON_RS08435.
- 2-Oxoglutarate + L-Aspartate <-> L-Glutamate + Oxaloacetate in the cytosol. L-Aspartate:2-oxoglutarate aminotransferase (EC 2.6.1.1), encoded by ROSELON_RS10835 and ROSELON_RS05875.
- NADP + 2 L-Glutamate <-> NADPH + 2-Oxoglutarate + L-Glutamine + H+ in the cytosol. L-Glutamate:NADP+ oxidoreductase (transaminating) (EC 1.4.1.13), encoded by ROSELON_RS16660 and ROSELON_RS04795 and ROSELON_RS04775 and ROSELON_RS17425.
- L-Glutamine + D-fructose-6-phosphate -> L-Glutamate + D-Glucosamine phosphate in the cytosol. L-glutamine:D-fructose-6-phosphate isomerase (deaminating) (EC 2.6.1.16), no gene assigned.
- H2O + NAD + 4-Oxobutanoate -> NADH + Succinate + 2 H+ in the cytosol. Succinate-semialdehyde:NAD+ oxidoreductase (EC 1.2.1.16, 1.2.1.24), encoded by ROSELON_RS05960.

Genes: ROSELON_RS17085, ROSELON_RS07745, ROSELON_RS06965, ROSELON_RS08435, ROSELON_RS01980, ROSELON_RS05960, ROSELON_RS16655, ROSELON_RS16145, ROSELON_RS06740, ROSELON_RS09300, ROSELON_RS06775, ROSELON_RS10835, ROSELON_RS05875, ROSELON_RS05420, ROSELON_RS16660, ROSELON_RS04795, ROSELON_RS04775, ROSELON_RS17425

Subsystem: Alanine, aspartate and glutamate metabolism